Glycerolipid metabolism in an organism or community that the file does not name
Subsystem of Pseudomonas_E_yamanorum_MAG_01__testmultiplegenomes_RAST_fbamodel_SEED_model (TheMEMOLab/SalmonMicrobialGenomeAtlas_SMGA), a genome-scale metabolic model of an organism or community that the file does not name. It holds 3 reactions and 9 genes.
The model file names no subsystems; reactions are grouped by the subsystem or pathway that their identifiers have in BiGG, VMH, KEGG or MetaCyc, so a group may be only a fragment of its pathway.

1. Glycerol:NAD+ oxidoreductase, EC 1.1.1.-, 1.1.1.1, 1.1.1.21
   NAD + Glycerol ⇌ NADH + H+ + D-Glyceraldehyde  (cytosol_0)
   Genes: Pseudomonas_E_yamanorum_MAG_01__testmultiplegenomes.RAST.CDS.704 or Pseudomonas_E_yamanorum_MAG_01__testmultiplegenomes.RAST.CDS.668 or Pseudomonas_E_yamanorum_MAG_01__testmultiplegenomes.RAST.CDS.534

2. D-Glyceraldehyde:NAD+ oxidoreductase, EC 1.2.1.3
   H2O + NAD + D-Glyceraldehyde → NADH + 2 H+ + Glycerate  (cytosol_0)
   Genes: Pseudomonas_E_yamanorum_MAG_01__testmultiplegenomes.RAST.CDS.1691 or Pseudomonas_E_yamanorum_MAG_01__testmultiplegenomes.RAST.CDS.2228 or Pseudomonas_E_yamanorum_MAG_01__testmultiplegenomes.RAST.CDS.278 or Pseudomonas_E_yamanorum_MAG_01__testmultiplegenomes.RAST.CDS.1696

3. ATP:glycerone phosphotransferase, EC 2.7.1.29
   ATP + Glycerone → ADP + H+ + Glycerone-phosphate  (cytosol_0)
   Genes: Pseudomonas_E_yamanorum_MAG_01__testmultiplegenomes.RAST.CDS.2926 or Pseudomonas_E_yamanorum_MAG_01__testmultiplegenomes.RAST.CDS.2925

Genes: Pseudomonas_E_yamanorum_MAG_01__testmultiplegenomes.RAST.CDS.704, Pseudomonas_E_yamanorum_MAG_01__testmultiplegenomes.RAST.CDS.668, Pseudomonas_E_yamanorum_MAG_01__testmultiplegenomes.RAST.CDS.534, Pseudomonas_E_yamanorum_MAG_01__testmultiplegenomes.RAST.CDS.2926, Pseudomonas_E_yamanorum_MAG_01__testmultiplegenomes.RAST.CDS.2925, Pseudomonas_E_yamanorum_MAG_01__testmultiplegenomes.RAST.CDS.1691, Pseudomonas_E_yamanorum_MAG_01__testmultiplegenomes.RAST.CDS.2228, Pseudomonas_E_yamanorum_MAG_01__testmultiplegenomes.RAST.CDS.278, Pseudomonas_E_yamanorum_MAG_01__testmultiplegenomes.RAST.CDS.1696